One subsystem of AGORA 1.03 Yersinia frederiksenii ATCC 33641, a genome-scale metabolic model of Yersinia frederiksenii ATCC 33641: 184 reactions and 100 genes.

1. Demand for ATP, Cytosolic
   ATP + Water -> ADP + proton + hydrogenphosphate  (cytosol)

2. DNA replication
   -> DNA replication  (cytosol)
   Genes: unknown gene and g.1009.peg.1894 and g.1009.peg.2401 and (g.1009.peg.2618 or g.1009.peg.2015) and unknown genes and g.1009.peg.1584 and g.1009.peg.2238 and unknown gene and g.1009.peg.2985 and g.1009.peg.2869 and g.1009.peg.3325 and g.1009.peg.1484 and g.1009.peg.648 and unknown gene and g.1009.peg.1970 and g.1009.peg.1155 and unknown genes and g.1009.peg.1398 and g.1009.peg.1365 and g.1009.peg.3448 and g.1009.peg.1770

3. Protein biosynthesis
   -> Protein biosynthesis  (cytosol)
   Genes: g.1009.peg.4202 and unknown gene and g.1009.peg.4304 and g.1009.peg.3215 and g.1009.peg.978 and g.1009.peg.1680 and g.1009.peg.2389 and g.1009.peg.907 and g.1009.peg.106 and g.1009.peg.4076 and g.1009.peg.808 and g.1009.peg.1881 and g.1009.peg.1253 and g.1009.peg.3868 and g.1009.peg.2682 and g.1009.peg.3085 and g.1009.peg.1239 and g.1009.peg.3467 and g.1009.peg.564 and g.1009.peg.1331 and g.1009.peg.758 and g.1009.peg.992 and unknown genes and g.1009.peg.1954 and g.1009.peg.1004 and g.1009.peg.3624 and g.1009.peg.382 and g.1009.peg.493 and g.1009.peg.282 and g.1009.peg.657 and g.1009.peg.560 and g.1009.peg.703 and g.1009.peg.4036 and g.1009.peg.146 and g.1009.peg.912 and g.1009.peg.31 and g.1009.peg.4024 and g.1009.peg.3462 and g.1009.peg.142 and g.1009.peg.395 and g.1009.peg.654 and g.1009.peg.1809 and g.1009.peg.1210 and g.1009.peg.989 and g.1009.peg.2770 and g.1009.peg.1907 and g.1009.peg.749 and g.1009.peg.775 and g.1009.peg.373 and g.1009.peg.4283 and g.1009.peg.331 and g.1009.peg.1852 and g.1009.peg.1750 and g.1009.peg.390 and g.1009.peg.3330 and g.1009.peg.2911 and g.1009.peg.663 and g.1009.peg.526 and g.1009.peg.2449 and unknown gene and g.1009.peg.3 and g.1009.peg.555 and (g.1009.peg.2235 or g.1009.peg.1789) and g.1009.peg.1107 and g.1009.peg.1003 and g.1009.peg.676 and g.1009.peg.246 and g.1009.peg.187 and g.1009.peg.1701 and unknown gene and g.1009.peg.4265 and g.1009.peg.360 and g.1009.peg.26 and g.1009.peg.2017 and g.1009.peg.412 and g.1009.peg.3499

4. RNA transcription
   -> RNA transcription  (cytosol)
   Genes: unknown gene and g.1009.peg.3762 and g.1009.peg.1284 and g.1009.peg.3956 and unknown gene and g.1009.peg.1829 and g.1009.peg.3165 and g.1009.peg.114 and g.1009.peg.1510 and unknown gene and g.1009.peg.18 and g.1009.peg.1703 and g.1009.peg.3508

Boundary reactions, cytosol, leaves the system: 5-deoxyribose; 5-Methylthio-D-ribose; L-homocysteine.

Boundary reactions, cytosol, both ways: 4,5-dihydroxy-2,3-pentanedione; Produced biomass.

Boundary reactions, extracellular space, both ways: meso-2,6-Diaminoheptanedioate; L-dopa; 3-methyl-2-oxopentanoate; 4-Aminobutanoate; 4-Aminobenzoate; 4-hydroxybenzoate; 5-hydroxy-L-tryptophan; L-kynurenine; acetate; acetoacetate; acetaldehyde; N-acetyl-D-glucosamine; Adenosylcobalamin; D-alanine; L-alanine; L-alanyl-L-aspartate; L-alanyl-L-glutamine; L-alanyl-L-glutamate; L-alanylglycine; L-alanyl-L-histidine; L-alanyl-L-leucine; L-alanyl-L-threonine; Allantoin; AMP; L-arabinose; Arbutin; L-argininium(1+); L-asparagine; arsenite; arsenate; L-aspartate(1-); butyrate; calcium(2+); Cob(I)alamin; Cob(II)alamin; Cadmium; cellobiose; L-cysteinylglycine; Citrate; Chloride; carbon dioxide; Co2+; cytosine; Cu2+; Cyanate; L-cysteine; Deoxycytidine; Dimethyl sulfide; Dimethyl sulfoxide; dopaminium(1+); 2-deoxy-D-ribose; etha; ethanol; Fe2+; Fe3+; Ferrichrome; Formate; D-Fructose; Fumarate; D-Galactose; D-Galactarate; galactitol; D-Galacturonate; D-Glucosamine; glycolaldehyde; D-glucose; D-gluconate; D-glucarate(2-); D-glucuronate; L-glutamine; L-glutamate(1-); Glycine; Glycyl-L-asparagine; Glycyl-L-aspartate; glycine betaine; Glycerol; Glycerol 3-phosphate; Gly-Cys; Glycyl-L-glutamine; Glycyl-L-glutamate; Glycylleucine; Glycyl-L-methionine; Glycylphenylalanine; Glycylproline; Glycyl-L-tyrosine; Reduced glutathione; Guanine; proton; Water; Hydrogen sulfide; Hexadecanoate (n-C16:0); Hg2+; L-histidine; histamium; Hypoxanthine; L-isoleucine; Indole; myo-inositol; potassium; (R)-lactate; (S)-lactate; L-leucine; L-lysinium(1+); (S)-malate(2-); Maltose; Maltohexaose; maltotriose; D-Mannose; Melibiose; D-Methionine; L-methionine; L-methionyl-L-alanine; L-methionine-R-sulfoxide; L-Methionine Sulfoxide; magnesium; Mn2+; D-Mannitol; Sodium; Nicotinate; Ammonium; nickel; NMN; Nitrite; Nitrate; O2; octadecanoate (n-C18:0); Ornithine; Lead; L-phenylalanine; Protoheme; hydrogenphosphate; (R)-Pantothenate; propionate; Diphosphate; Phenylpropanoate; L-proline; Putrescine; Pyridoxamine; Pyridoxal; Pyridoxine; D-ribose; L-Rhamnose; Salicin; D-glucitol; selenate; selenite; D-serine; L-serine; Siroheme; Sulfite.

Boundary reactions, extracellular space, both ways: sulfate; Spermidine; serotonin(1+); Succinate; Sucrose; Taurine; Tetrathionate; Thiamin; L-threonine; trimethylamine; Trimethylamine N-oxide; Trehalose; L-tryptophan; tryptaminium; thiosulfate(2-); tetradecanoate (n-C14:0); tyraminium; L-tyrosine; uracil; Urea; L-valine; Xanthine; xanthosine; aldehydo-D-xylose; Zinc.

Subsystem: Exchange/demand reaction